Propanoate metabolism in Mycobacterium sp. MOTT36Y
Subsystem of Path2Models BMID000000142754, a genome-scale metabolic model of Mycobacterium sp. MOTT36Y. It holds 22 reactions and 60 genes.
The model assigns no subsystems; reactions are grouped by the KEGG pathway of their KEGG reaction, so a group may be only a fragment of its pathway. Arrows are two-way because the pipeline did not curate directions.

reaction | equation | compartment | EC | gene rule | PMID
MNXR341_i: Acetyl-CoA:acetyl-CoA C-acetyltransferase | CoA + acetoacetyl-CoA(4-) <-> 2 acetyl-CoA(4-) | intracellular | 2.3.1.16, 2.3.1.9 | W7S_02505 or W7S_02570 or W7S_02675 or W7S_03540 or W7S_04175 or W7S_04470 or W7S_04675 or W7S_05400 or W7S_06730 or W7S_06860 or W7S_08275 or W7S_08285 or W7S_08680 or W7S_09785 or W7S_10965 or W7S_13015 or W7S_18865 or W7S_24175 | -
MNXR3607_i: 3-Oxopropanoate:NAD+ oxidoreductase (decarboxylating, CoA-acetylating) | CoA + 3-oxopropanoate + NAD(+) <-> NADH(2-) + CO(2) + acetyl-CoA(4-) | intracellular | 1.2.1.-, 1.2.1.18, 1.2.1.27 | W7S_21520 | -
MNXR5704_i: 3-Oxopropanoate:NADP+ oxidoreductase (decarboxylating, CoA-acetylating) | CO(2) + acetyl-CoA(4-) + NADPH <-> CoA + 3-oxopropanoate + NADP(+) | intracellular | 1.2.1.-, 1.2.1.18 | W7S_21520 | -
MNXR32735_i: beta-alanine:2-oxoglutarate aminotransferase | 3-oxopropanoate + L-glutamate <-> beta-alanine zwitterion + 2-oxoglutarate | intracellular | 2.6.1.19, 2.6.1.55 | W7S_16555 | -
MNXR738_i: L-Alanine:3-oxopropanoate aminotransferase | 3-oxopropanoate + L-alanine zwitterion <-> beta-alanine zwitterion + pyruvate | intracellular | 2.6.1.18 | W7S_16555 | -
MNXR3442_i: (2S,3R)-3-hydroxybutane-1,2,3-tricarboxylate pyruvate-lyase (succinate-forming) | pyruvate + succinate(2-) <-> (2S,3R)-3-hydroxybutane-1,2,3-tricarboxylate | intracellular | 4.1.3.30 | W7S_01475 | -
MNXR8994_i: 3-oxopropanoate:NADP+ oxidoreductase (CoA-malonylating) | H(+) + malonyl-CoA(5-) + NADPH <-> CoA + 3-oxopropanoate + NADP(+) | intracellular | 1.2.1.-, 1.2.1.18, 1.2.1.75 | W7S_21520 | -
MNXR358_i: Acetyl-CoA:carbon-dioxide ligase (ADP-forming) | H(+) + malonyl-CoA(5-) + ADP + phosphate <-> acetyl-CoA(4-) + ATP + bicarbonate | intracellular | 6.4.1.2 | W7S_04415 or W7S_07365 or W7S_20565 | -
MNXR4384_i: Propanoyl-CoA:carbon-dioxide ligase (ADP-forming) | H(+) + (S)-methylmalonyl-CoA(5-) + ADP + phosphate <-> ATP + bicarbonate + propionyl-CoA(4-) | intracellular | 6.4.1.3 | W7S_04740 or W7S_20540 | -
MNXR3609_i: (S)-Methylmalonate semialdehyde:NAD+ oxidoreductase (CoA-propanoylating) | CoA + NAD(+) + (S)-methylmalonate semialdehyde <-> NADH(2-) + CO(2) + propionyl-CoA(4-) | intracellular | 1.2.1.27 | W7S_21520 | -
MNXR472_i: Acetoacetate carboxy-lyase (acetone-forming) | H(+) + acetoacetate <-> CO(2) + acetone | intracellular | 4.1.1.4 | W7S_16890 | -
MNXR15324_i: 3-Oxopropanoate:NAD+ oxidoreductase (decarboxylating, CoA-acetylating) | H(+) + NADH(2-) + (R)-methylmalonyl-CoA(5-) <-> CoA + NAD(+) + (S)-methylmalonate semialdehyde | intracellular | 1.2.1.18 | W7S_21520 | -
MNXR4501_i: propanoyl-CoA:phosphate propanoyltransferase | CoA + propanoyl phosphate <-> propionyl-CoA(4-) + phosphate | intracellular | 2.3.1.8, 2.3.1.n10 | W7S_23440 | -
MNXR5630_i: Propionyladenylate:CoA propionyltransferase | H(+) + AMP + propionyl-CoA(4-) <-> CoA + propanoyl-AMP(1-) | intracellular | 6.2.1.1, 6.2.1.17 | W7S_01995 | -
MNXR5887_i: ATP:propanoate adenylyltransferase | H(+) + ATP + propionate <-> diphosphate(3-) + propanoyl-AMP(1-) | intracellular | 2.8.3.1, 6.2.1.1, 6.2.1.17 | W7S_01995 | -
MNXR4458_i: 3-Hydroxypropionyl-CoA hydro-lyase | H2O + acryloyl-CoA(4-) <-> 3-hydroxypropanoyl-CoA(4-) | intracellular | 4.2.1.116, 4.2.1.17 | W7S_01235 or W7S_02540 or W7S_02710 or W7S_02835 or W7S_04180 or W7S_04420 or W7S_04730 or W7S_05385 or W7S_05390 or W7S_05825 or W7S_07400 or W7S_09135 or W7S_15625 or W7S_17030 or W7S_17590 or W7S_18680 or W7S_22115 or W7S_22125 or W7S_22295 or W7S_23055 or W7S_24400 | -
MNXR3440_i: 2-Hydroxybutane-1,2,3-tricarboxylate hydro-lyase | (2R,3S)-2-methylcitrate <-> (Z)-but-2-ene-1,2,3-tricarboxylate + H2O | intracellular | 4.2.1.79 | W7S_01480 or W7S_25375 | -
MNXR4375_i: ATP:propanoate phosphotransferase | ATP + propionate <-> propanoyl phosphate + ADP | intracellular | 2.7.2.1, 2.7.2.15 | W7S_23435 | -
MNXR4958_i: Succinate:CoA ligase (ADP-forming) | ADP + phosphate + succinyl-CoA(5-) <-> CoA + succinate(2-) + ATP | intracellular | 6.2.1.4, 6.2.1.5 | W7S_04665 or W7S_04670 | -
MNXR55927_i: Succinate:CoA ligase (GDP-forming) | H(+) + CoA + succinate(2-) + GTP <-> GDP(2-) + phosphate + succinyl-CoA(5-) | intracellular | 6.2.1.4 | W7S_04665 or W7S_04670 | -
MNXR3604_i: (R)-Methylmalonyl-CoA CoA-carbonylmutase | succinyl-CoA(5-) <-> (R)-methylmalonyl-CoA(5-) | intracellular | 5.4.99.2 | W7S_03460 or W7S_03465 or W7S_15470 or W7S_15475 | -
MNXR3601_i: Methylmalonyl-CoA epimerase | (R)-methylmalonyl-CoA(5-) <-> (S)-methylmalonyl-CoA(5-) | intracellular | 5.1.99.1 | W7S_06725 | -